Organism: Pseudomonas aeruginosa (strain ATCC 15692 / PAO1 / 1C / PRS 101 / LMG 12228)
Category: Metabolite Pathway / Metabolic
Propagated by homology from SMP0631201

Description
Phospholipids are membrane components in E. coli. The major phospholipids of E. coli are phosphatidylethanolamine, phosphatidylglycerol, and cardiolipin. All phospholipids contain sn-glycerol-3-phosphate esterified with fatty acids at the sn-1 and sn-2 positions. The reaction starts from a glycerone phosphate (dihydroxyacetone phosphate) produced in glycolysis. The glycerone phosphate is transformed into an sn-glycerol 3-phosphate (glycerol 3 phosphate) by NADPH-driven glycerol-3-phosphate dehydrogenase. sn-Glycerol 3-phosphate is transformed to a 1-acyl-sn-glycerol 3-phosphate (lysophosphatidic acid). This can be achieved by an sn-glycerol-3-phosphate acyltransferase that interacts either with a long-chain acyl-CoA or with an acyl-[acp]. The 1-acyl-sn-glycerol 3-phosphate is transformed into a 1,2-diacyl-sn-glycerol 3-phosphate (phosphatidic acid) through a 1-acylglycerol-3-phosphate O-acyltransferase. This compound is then converted into a CPD-diacylglycerol through a CTP phosphatidate cytididyltransferase. CPD-diacylglycerol can be transformed either into an L-1-phosphatidylserine or an L-1-phosphatidylglycerol-phosphate through a phosphatidylserine synthase or a phosphatidylglycerophosphate synthase, respectively. The L-1-phosphatidylserine transforms into L-1-phosphatidylethanolamine through a phosphatidylserine decarboxylase. On the other hand, L-1-phosphatidylglycerol-phosphate gets transformed into an L-1-phosphatidyl-glycerol through a phosphatidylglycerophosphatase. These 2 products combine to produce a cardiolipin and an ethanolamine. The L-1 phosphatidyl-glycerol can also interact with cardiolipin synthase resulting in a glycerol and a cardiolipin.

Pathway: Cardiolipin Biosynthesis CL(14:0/10:0(3-OH)/14:0/10:0(3-OH)) (SMP0673560)